One subsystem of AGORA2 Helicobacter pylori Hp A 11, a genome-scale metabolic model of Helicobacter pylori Hp A 11, version 2.01: 15 reactions and 16 genes.
Reactions are grouped by the subsystem they have in other AGORA2 strains.

1. O3-acetyl-L-serine:pyrazole 1-(2-amino-2-carboxyethyl)transferase
   O-Acetyl-L-serine + Pyrazole <-> Acetate + beta-Pyrazol-1-ylalanine + H+  (cytoplasm)
   Genes: WP_003013520.1

2. L-2-amino-3-oxobutanoate decarboxylation (spontaneous), EC 1.1.1.381
   L-2-amino-3-oxobutanoic acid + H+ -> ammonioacetone + CO2  (cytoplasm)
   Genes: HPHPA11_RS07735

3. aspartate kinase, irreversible
   L-aspartate + ATP -> 4-Phospho-L-aspartate + ADP  (cytoplasm)
   Genes: 992035.3.1520.peg

4. aspartate-semialdehyde dehydrogenase, EC 1.2.1.11
   L-Aspartate 4-semialdehyde + NADP+ + phosphate <-> 4-Phospho-L-aspartate + H+ + NADPH  (cytoplasm)
   Genes: 992035.3.1479_2.peg

5. choline dehydrogenase, EC 1.1.1.-, 1.1.1.1
   Choline + NAD+ -> betaine aldehyde + H+ + NADH  (cytoplasm)
   Genes: HPHPA11_RS09085 or HPHPA11_RS02830

6. homoserine dehydrogenase (NADH), EC 1.1.1.3
   L-homoserine + NAD+ <-> L-Aspartate 4-semialdehyde + H+ + NADH  (cytoplasm)
   Genes: 992035.3.843.peg

7. homoserine dehydrogenase (NADPH), EC 1.1.1.3
   L-homoserine + NADP+ <-> L-Aspartate 4-semialdehyde + H+ + NADPH  (cytoplasm)
   Genes: 992035.3.843.peg

8. homoserine kinase, EC 2.7.1.39
   ATP + L-homoserine -> ADP + H+ + O-phosphonato-L-homoserine(2-)  (cytoplasm)
   Genes: 992035.3.662_6.peg

9. Threonine Synthase, EC 4.2.3.1
   H2O + O-phosphonato-L-homoserine(2-) -> phosphate + L-threonine  (cytoplasm)
   Genes: 992035.3.352.peg

10. O-carbamoyl-L-serine ammonia-lyase (decarboxylating; pyruvate-forming)
   H2O + H+ + O-Carbamoyl-L-serine <-> CO2 + 2 Ammonium + Pyruvate  (cytoplasm)
   Genes: WP_003013926.1

11. 3-Phospho-D-glycerateNAD+ 2-oxidoreductase, EC 1.1.1.95
   3-Phospho-D-glycerate + NAD+ <-> 3-phosphonatooxypyruvate(3-) + H+ + NADH  (cytoplasm)
   Genes: 992035.3.1338.peg or 992035.3.350.peg

12. Phosphoserine Transaminase, EC 2.6.1.52
   3-phosphonatooxypyruvate(3-) + L-glutamate -> 2-Oxoglutarate + O-Phospho-L-serine  (cytoplasm)
   Genes: 992035.3.934_2.peg

13. Phosphoserine Phosphatase (L-Serine), EC 3.1.3.3
   H2O + O-Phospho-L-serine -> phosphate + L-serine  (cytoplasm)
   Genes: 992035.3.1090_4.peg

14. L-Serine hydro-lyase (adding homocysteine)
   Hydrogen sulfide + L-serine -> L-cysteine + H2O  (cytoplasm)
   Genes: HPHPA11_RS04245

15. Glycine Hydroxymethyltransferase, Reversible, EC 2.1.2.1
   L-serine + 5,6,7,8-Tetrahydrofolate <-> Glycine + H2O + 5,10-Methylenetetrahydrofolate  (cytoplasm)
   Genes: 992035.3.437.peg

Genes: WP_003013520.1, HPHPA11_RS07735, 992035.3.1479_2.peg, 992035.3.1520.peg, HPHPA11_RS09085, HPHPA11_RS02830, HPHPA11_RS04245, 992035.3.437.peg, 992035.3.843.peg, 992035.3.662_6.peg, WP_003013926.1, 992035.3.1338.peg, 992035.3.350.peg, 992035.3.934_2.peg, 992035.3.1090_4.peg, 992035.3.352.peg

Subsystem: Glycine, serine, alanine, and threonine metabolism